Ubiquinone and other terpenoid-quinone biosynthesis in an organism or community that the file does not name
Subsystem of iHN637 (SBRG/bigg_models_data), a genome-scale metabolic model of an organism or community that the file does not name. It holds 7 reactions and 6 genes.

1. 2C-methyl-D-erythritol 2,4 cyclodiphosphate dehydratase (MECDPDH2)
   2-C-methyl-D-erythritol 2,4-cyclodiphosphate + Nicotinamide adenine dinucleotide - reduced => 1-hydroxy-2-methyl-2-(E)-butenyl 4-diphosphate + H2O + Nicotinamide adenine dinucleotide  (cytosol)
   Genes: CLJU_c13100

2. 1-hydroxy-2-methyl-2-(E)-butenyl 4-diphosphate reductase (dmpp) (DMPPS), EC 1.17.1.2
   H+ + 1-hydroxy-2-methyl-2-(E)-butenyl 4-diphosphate + Nicotinamide adenine dinucleotide - reduced => Dimethylallyl diphosphate + H2O + Nicotinamide adenine dinucleotide  (cytosol)
   Genes: CLJU_c21320

3. dimethylallyltranstransferase (DMATT), EC 2.5.1.1
   Dimethylallyl diphosphate + Isopentenyl diphosphate => Geranyl diphosphate + Diphosphate  (cytosol)
   Genes: CLJU_c11150

4. 1-hydroxy-2-methyl-2-(E)-butenyl 4-diphosphate reductase (ipdp) (IPDPS), EC 1.17.1.2
   H+ + 1-hydroxy-2-methyl-2-(E)-butenyl 4-diphosphate + Nicotinamide adenine dinucleotide - reduced => H2O + Isopentenyl diphosphate + Nicotinamide adenine dinucleotide  (cytosol)
   Genes: CLJU_c21320

5. Octaprenyl pyrophosphate synthase (OCTDPS), EC 2.5.1.90
   Farnesyl diphosphate + 5 Isopentenyl diphosphate => all-trans-Octaprenyl diphosphate + 5 Diphosphate  (cytosol)
   Genes: CLJU_c40310

6. 1,4-dihydroxy-2-naphthoate octaprenyltransferase (DHNAOT4), EC 2.5.1.74
   1,4-Dihydroxy-2-naphthoate + H+ + all-trans-Octaprenyl diphosphate => 2-Demethylmenaquinol 8 + CO2 + Diphosphate  (cytosol)
   Genes: CLJU_c40280

7. S-adenosylmethione:2-demthylmenaquinole methyltransferase (menaquinone 8) (AMMQLT8), EC 2.1.1.163
   2-Demethylmenaquinol 8 + S-Adenosyl-L-methionine => S-Adenosyl-L-homocysteine + H+ + Menaquinol 8  (cytosol)
   Genes: CLJU_c40300